Pathway: Biosynthesis of cofactors - Sphingopyxis sp. 113P3 (part 1 of 2)
KEGG pathway sphp01240
Organism: Sphingopyxis sp. 113P3 (Prokaryotes > Bacteria > Alphaproteobacteria > Sphingopyxis)
Derived from the reference map by orthology, which does not show that the pathway is active here.
Class: Pathway map

Cobalamin biosynthesis, aerobic, uroporphyrinogen III => precorrin 2 => cobyrinate a,c-diamide (module M00925, complete in this genome)
(1) Uroporphyrinogen III => Precorrin 2. 2 S-Adenosyl-L-methionine + Uroporphyrinogen III <=> 2 S-Adenosyl-L-homocysteine + Precorrin 2 (R03194, EC 2.1.1.107). Catalysed by uroporphyrin-III C-methyltransferase / precorrin-2 dehydrogenase / sirohydrochlorin ferrochelatase: LH20_13830; uroporphyrin-III C-methyltransferase: LH20_07475, LH20_08490.
(2) Precorrin 2 => Precorrin 3A. S-Adenosyl-L-methionine + Precorrin 2 <=> S-Adenosyl-L-homocysteine + Precorrin 3A + H+ (R03948, EC 2.1.1.130). Catalysed by precorrin-2/cobalt-factor-2 C20-methyltransferase: LH20_21935.
(3) Precorrin 3A => Precorrin 3B. Precorrin 3A + Oxygen + NADH + H+ <=> Precorrin 3B + NAD+ + H2O (R05217, EC 1.14.13.83). Catalysed by precorrin-3B synthase: LH20_21945.
(4) Precorrin 3B => Precorrin 4. S-Adenosyl-L-methionine + Precorrin 3B <=> S-Adenosyl-L-homocysteine + Precorrin 4 (R05180, EC 2.1.1.131). Catalysed by precorrin-3B C17-methyltransferase / cobalt-factor III methyltransferase: LH20_21930.
(5) Precorrin 4 => Precorrin 5. S-Adenosyl-L-methionine + Precorrin 4 <=> S-Adenosyl-L-homocysteine + Precorrin 5 (R05181, EC 2.1.1.133). Catalysed by precorrin-4/cobalt-precorrin-4 C11-methyltransferase: LH20_21910.
(6) Precorrin 5 => Precorrin 6X. Precorrin 6X + Acetate + S-Adenosyl-L-homocysteine <=> Precorrin 5 + S-Adenosyl-L-methionine + H2O (R05219, EC 2.1.1.152). Catalysed by precorrin-6A synthase: LH20_21900.
(7) Precorrin 6X => Precorrin 6Y. Precorrin 6Y + NADP+ <=> Precorrin 6X + NADPH + H+ (R05150, EC 1.3.1.54). Catalysed by precorrin-6A/cobalt-precorrin-6A reductase: LH20_21925.
(8) Precorrin 6Y => Precorrin 8X. 2 S-Adenosyl-L-methionine + Precorrin 6Y <=> 2 S-Adenosyl-L-homocysteine + Precorrin 8X + CO2 (R05149, EC 2.1.1.132). Catalysed by precorrin-6B C5,15-methyltransferase / cobalt-precorrin-6B C5,C15-methyltransferase: LH20_21920.
(9) Precorrin 8X <=> Hydrogenobyrinate (R05177, EC 5.4.99.61). Catalysed by precorrin-8X/cobalt-precorrin-8 methylmutase: cobH (LH20_21940).
(10) Hydrogenobyrinate => Hydrogenobyrinate a,c diamide. Hydrogenobyrinate + 2 L-Glutamine + 2 ATP + 2 H2O <=> Hydrogenobyrinate a,c diamide + 2 Orthophosphate + 2 L-Glutamate + 2 ADP (R05224, EC 6.3.5.9). Catalysed by cobyrinic acid a,c-diamide synthase: LH20_21905.
(11) Hydrogenobyrinate a,c diamide => Cob(II)yrinate a,c diamide. Hydrogenobyrinate a,c diamide + Cobalt ion + ATP + H2O <=> Cob(II)yrinate a,c diamide + Orthophosphate + ADP + H+ (R05227, EC 6.6.1.2). Catalysed by cobaltochelatase CobN: cobN (LH20_21950); cobaltochelatase CobS: LH20_02470; cobaltochelatase CobT: LH20_02460.

Cobalamin biosynthesis, cobyrinate a,c-diamide => cobalamin (module M00122, complete in this genome)
(1) Cob(II)yrinate a,c diamide => Adenosyl cobyrinate a,c diamide. 2 ATP + 2 Cob(II)yrinate a,c diamide + [Reduced NADPH---hemoprotein reductase] <=> 2 Triphosphate + 2 Adenosyl cobyrinate a,c diamide + [Oxidized NADPH---hemoprotein reductase] (R12184, EC 2.5.1.17). Catalysed by cob(I)alamin adenosyltransferase: LH20_18590; cob(I)alamin adenosyltransferase: LH20_21895.
(2) Adenosyl cobyrinate a,c diamide => Adenosyl cobyrinate hexaamide. Adenosyl cobyrinate a,c diamide + 4 L-Glutamine + 4 ATP + 4 H2O <=> Adenosyl cobyrinate hexaamide + 4 L-Glutamate + 4 Orthophosphate + 4 ADP (R05225, EC 6.3.5.10). Catalysed by adenosylcobyric acid synthase: LH20_21855.
(3) Adenosyl cobyrinate hexaamide => Adenosyl cobinamide. ATP + Adenosyl cobyrinate hexaamide + (R)-1-Aminopropan-2-ol <=> ADP + Orthophosphate + Adenosyl cobinamide (R07302, EC 6.3.1.10). Catalysed by cobalamin biosynthesis protein CobC: LH20_21865; adenosylcobinamide-phosphate synthase: LH20_21860.
(4) Adenosyl cobinamide => Adenosyl cobinamide phosphate. Adenosyl cobinamide + ATP <=> Adenosyl cobinamide phosphate + ADP (R05221, EC 2.7.1.156). Catalysed by adenosylcobinamide kinase / adenosylcobinamide-phosphate guanylyltransferase: LH20_21850. Alternatively: Adenosyl cobinamide + GTP <=> Adenosyl cobinamide phosphate + GDP (R06558, EC 2.7.1.156). Catalysed by adenosylcobinamide kinase / adenosylcobinamide-phosphate guanylyltransferase: LH20_21850.
Alternative to steps 3-4: Adenosyl cobyrinate hexaamide => Adenosyl cobinamide phosphate. Adenosyl cobyrinate hexaamide + D-1-Aminopropan-2-ol O-phosphate + ATP <=> Adenosyl cobinamide phosphate + ADP + Orthophosphate (R06529, EC 6.3.1.10). Catalysed by cobalamin biosynthesis protein CobC: LH20_21865; adenosylcobinamide-phosphate synthase: LH20_21860.
(5) Adenosyl cobinamide phosphate => Adenosine-GDP-cobinamide. Adenosyl cobinamide phosphate + GTP <=> Adenosine-GDP-cobinamide + Diphosphate (R05222, EC 2.7.7.62). Catalysed by adenosylcobinamide kinase / adenosylcobinamide-phosphate guanylyltransferase: LH20_21850.
(6) New starting compound: Dimethylbenzimidazole => N1-(5-Phospho-alpha-D-ribosyl)-5,6-dimethylbenzimidazole. Nicotinate D-ribonucleotide + Dimethylbenzimidazole <=> Nicotinate + N1-(5-Phospho-alpha-D-ribosyl)-5,6-dimethylbenzimidazole + H+ (R04148, EC 2.4.2.21). Catalysed by nicotinate-nucleotide--dimethylbenzimidazole phosphoribosyltransferase: LH20_21880.
(7) N1-(5-Phospho-alpha-D-ribosyl)-5,6-dimethylbenzimidazole => alpha-Ribazole. N1-(5-Phospho-alpha-D-ribosyl)-5,6-dimethylbenzimidazole + H2O <=> alpha-Ribazole + Orthophosphate (R04594, EC 3.1.3.73). Catalysed by alpha-ribazole phosphatase: LH20_21875.
(8) Adenosine-GDP-cobinamide + alpha-Ribazole => Cobamide coenzyme. Cobamide coenzyme + GMP <=> Adenosine-GDP-cobinamide + alpha-Ribazole (R05223, EC 2.7.8.26). Catalysed by adenosylcobinamide-GDP ribazoletransferase: LH20_21870.

NAD biosynthesis, aspartate => quinolinate => NAD (module M00115, complete in this genome)
(1) L-Aspartate => Iminoaspartate. L-Aspartate + Oxygen <=> Iminoaspartate + Hydrogen peroxide (R00481, EC 1.4.3.16). Catalysed by L-aspartate oxidase: LH20_18140. Alternatively: L-Aspartate + NAD+ <=> Iminoaspartate + NADH + H+ (R07410, EC 1.4.1.21). Catalysed by aspartate dehydrogenase: LH20_03880. Alternatively: L-Aspartate + NADP+ <=> Iminoaspartate + NADPH + H+ (R07407, EC 1.4.1.21). Catalysed by aspartate dehydrogenase: LH20_03880.
(2) Iminoaspartate => Quinolinate. Quinolinate + 2 H2O + Orthophosphate <=> Iminoaspartate + Glycerone phosphate (R04292, EC 2.5.1.72). Catalysed by quinolinate synthase: LH20_02245.
(3) Quinolinate => Nicotinate D-ribonucleotide. Nicotinate D-ribonucleotide + Diphosphate + CO2 <=> Quinolinate + 5-Phospho-alpha-D-ribose 1-diphosphate (R03348, EC 2.4.2.19). Catalysed by nicotinate-nucleotide pyrophosphorylase (carboxylating): LH20_10155.
(4) Nicotinate D-ribonucleotide => Deamino-NAD+. ATP + Nicotinate D-ribonucleotide <=> Diphosphate + Deamino-NAD+ (R03005, EC 2.7.7.18). Catalysed by nicotinate-nucleotide adenylyltransferase: LH20_15215.
(5) Deamino-NAD+ => NAD+. ATP + Deamino-NAD+ + Ammonia <=> AMP + Diphosphate + NAD+ (R00189, EC 6.3.1.5). Catalysed by NAD+ synthase: LH20_21490.

Pyrimidine ribonucleotide biosynthesis, UMP => UDP/UTP,CDP/CTP (module M00052, complete in this genome)
(1) UMP <=> UDP. ATP + UMP <=> ADP + UDP (R00158, EC 2.7.4.22). Catalysed by uridylate kinase: pyrH (LH20_13985).
(2) UDP <=> UTP. ATP + UDP <=> ADP + UTP (R00156, EC 2.7.4.6). Catalysed by nucleoside-diphosphate kinase: ndk (LH20_11775).
(3) UTP => CTP. ATP + UTP + Ammonia <=> ADP + Orthophosphate + CTP (R00571, EC 6.3.4.2). Catalysed by CTP synthase: LH20_09950. Alternatively: ATP + UTP + L-Glutamine + H2O <=> ADP + Orthophosphate + CTP + L-Glutamate (R00573, EC 6.3.4.2). Catalysed by CTP synthase: LH20_09950.
(4) CTP <=> CDP. ATP + CDP <=> ADP + CTP (R00570, EC 2.7.4.6). Catalysed by nucleoside-diphosphate kinase: ndk.

Coenzyme A biosynthesis, pantothenate => CoA (module M00120, complete in this genome)
(1) Pantothenate => D-4'-Phosphopantothenate. ATP + Pantothenate <=> ADP + D-4'-Phosphopantothenate (R03018, EC 2.7.1.33). Catalysed by type III pantothenate kinase: LH20_11465.
(2) D-4'-Phosphopantothenate => (R)-4'-Phosphopantothenoyl-L-cysteine. CTP + D-4'-Phosphopantothenate + L-Cysteine <=> CMP + Diphosphate + (R)-4'-Phosphopantothenoyl-L-cysteine (R04231, EC 6.3.2.5). Catalysed by phosphopantothenoylcysteine decarboxylase / phosphopantothenate---cysteine ligase: LH20_21755.
(3) (R)-4'-Phosphopantothenoyl-L-cysteine => Pantetheine 4'-phosphate. (R)-4'-Phosphopantothenoyl-L-cysteine <=> Pantetheine 4'-phosphate + CO2 (R03269, EC 4.1.1.36). Catalysed by phosphopantothenoylcysteine decarboxylase / phosphopantothenate---cysteine ligase: LH20_21755.
(4) Pantetheine 4'-phosphate => Dephospho-CoA. ATP + Pantetheine 4'-phosphate <=> Diphosphate + Dephospho-CoA (R03035, EC 2.7.7.3). Catalysed by pantetheine-phosphate adenylyltransferase: LH20_15965.
(5) Dephospho-CoA => CoA. ATP + Dephospho-CoA <=> ADP + CoA (R00130, EC 2.7.1.24). Catalysed by dephospho-CoA kinase: LH20_20990.

Biotin biosynthesis, pimeloyl-ACP/CoA => biotin (module M00123, complete in this genome)
(1) Pimeloyl-[acyl-carrier protein] => 8-Amino-7-oxononanoate. Pimeloyl-[acyl-carrier protein] + L-Alanine <=> 8-Amino-7-oxononanoate + Acyl-carrier protein + CO2 (R10124, EC 2.3.1.47). Catalysed by 8-amino-7-oxononanoate synthase: LH20_07890.
(2) New starting compound: Pimeloyl-CoA => 8-Amino-7-oxononanoate. Pimeloyl-CoA + L-Alanine <=> 8-Amino-7-oxononanoate + CoA + CO2 (R03210, EC 2.3.1.47). Catalysed by 8-amino-7-oxononanoate synthase: LH20_07890.
(3) 8-Amino-7-oxononanoate => 7,8-Diaminononanoate. S-Adenosyl-L-methionine + 8-Amino-7-oxononanoate <=> S-Adenosyl-4-methylthio-2-oxobutanoate + 7,8-Diaminononanoate (R03231, EC 2.6.1.62). Catalysed by adenosylmethionine---8-amino-7-oxononanoate aminotransferase: LH20_07880.
(4) 7,8-Diaminononanoate => Dethiobiotin. ATP + 7,8-Diaminononanoate + CO2 <=> ADP + Orthophosphate + Dethiobiotin (R03182, EC 6.3.3.3). Catalysed by dethiobiotin synthetase: LH20_07885.
(5) Dethiobiotin => Biotin. Dethiobiotin + Sulfur donor + 2 S-Adenosyl-L-methionine + 2 e- + 2 H+ <=> Biotin + 2 L-Methionine + 2 5'-Deoxyadenosine (R01078, EC 2.8.1.6). Catalysed by biotin synthase: LH20_11725.

Molybdenum cofactor biosynthesis, GTP => molybdenum cofactor (module M00880, complete in this genome)
(1) GTP => (8S)-3',8-Cyclo-7,8-dihydroguanosine 5'-triphosphate. GTP + S-Adenosyl-L-methionine + Reduced acceptor <=> (8S)-3',8-Cyclo-7,8-dihydroguanosine 5'-triphosphate + 5'-Deoxyadenosine + L-Methionine + Acceptor (R09394, EC 4.1.99.22). Catalysed by GTP 3',8-cyclase: LH20_06150.
(2) (8S)-3',8-Cyclo-7,8-dihydroguanosine 5'-triphosphate => Precursor Z. (8S)-3',8-Cyclo-7,8-dihydroguanosine 5'-triphosphate + H2O <=> Precursor Z + Diphosphate (R11372, EC 4.6.1.17). Catalysed by cyclic pyranopterin monophosphate synthase: moaC (LH20_09910).
(3) Precursor Z => Molybdopterin. Precursor Z + 2 Thiocarboxy-[sulfur-carrier protein] <=> Molybdopterin + 2 Sulfur-carrier protein (R09395, EC 2.8.1.12). Catalysed by molybdopterin synthase catalytic subunit: LH20_09835.
(4) Molybdopterin => Adenylated molybdopterin. ATP + Molybdopterin <=> Diphosphate + Adenylated molybdopterin (R09726, EC 2.7.7.75). Catalysed by molybdopterin adenylyltransferase: LH20_11510.
(5) Adenylated molybdopterin => Molybdoenzyme molybdenum cofactor. Adenylated molybdopterin + Molybdate <=> Molybdoenzyme molybdenum cofactor + AMP + H2O (R09735, EC 2.10.1.1). Catalysed by molybdopterin molybdotransferase: LH20_09905.

Adenine ribonucleotide biosynthesis, IMP => ADP,ATP (module M00049, complete in this genome)
(1) IMP => N6-(1,2-Dicarboxyethyl)-AMP. GTP + IMP + L-Aspartate <=> GDP + Orthophosphate + N6-(1,2-Dicarboxyethyl)-AMP (R01135, EC 6.3.4.4). Catalysed by adenylosuccinate synthase: LH20_01550.
(2) N6-(1,2-Dicarboxyethyl)-AMP => AMP. N6-(1,2-Dicarboxyethyl)-AMP <=> Fumarate + AMP (R01083, EC 4.3.2.2). Catalysed by adenylosuccinate lyase: LH20_12375.
(3) AMP => ADP. ATP + AMP <=> 2 ADP (R00127, EC 2.7.4.3). Catalysed by adenylate kinase: LH20_21200.
(4) ADP => ATP. ATP + NDP <=> ADP + Nucleoside triphosphate (R00331, EC 2.7.4.6). Catalysed by nucleoside-diphosphate kinase: ndk.

Lipoic acid biosynthesis, plants and bacteria, octanoyl-ACP => dihydrolipoyl-E2/H (module M00881, complete in this genome)
(1) Octanoyl-[acp] => [Lipoyl-carrier protein E2]-N6-octanoyl-L-lysine. Octanoyl-[acp] + Lipoyl-carrier protein E2 <=> [Lipoyl-carrier protein E2]-N6-octanoyl-L-lysine + Acyl-carrier protein (R12427, EC 2.3.1.181). Catalysed by lipoyl(octanoyl) transferase: LH20_10555.
(2) [Lipoyl-carrier protein E2]-N6-octanoyl-L-lysine => Enzyme N6-(dihydrolipoyl)lysine. [Lipoyl-carrier protein E2]-N6-octanoyl-L-lysine + [Fe-S] cluster scaffold protein carrying a [4Fe-4S]2+ cluster + 2 S-Adenosyl-L-methionine + 2 Reduced [2Fe-2S] ferredoxin + 8 H+ <=> Enzyme N6-(dihydrolipoyl)lysine + [Fe-S] cluster scaffold protein + 2 Hydrogen sulfide + 4 Fe2+ + 2 L-Methionine + 2 5'-Deoxyadenosine + 2 Oxidized [2Fe-2S] ferredoxin (R12423, EC 2.8.1.8). Catalysed by lipoyl synthase: LH20_12850.
(3) From the substrate of step 1: Octanoyl-[acp] => [Glycine cleavage system H]-N6-octanoyl-L-lysine. Octanoyl-[acp] + Glycine cleavage system H <=> [Glycine cleavage system H]-N6-octanoyl-L-lysine + Acyl-carrier protein (R12428, EC 2.3.1.181). Catalysed by lipoyl(octanoyl) transferase: LH20_10555.
(4) [Glycine cleavage system H]-N6-octanoyl-L-lysine => Dihydrolipoylprotein. [Glycine cleavage system H]-N6-octanoyl-L-lysine + [Fe-S] cluster scaffold protein carrying a [4Fe-4S]2+ cluster + 2 S-Adenosyl-L-methionine + 2 Reduced [2Fe-2S] ferredoxin + 8 H+ <=> Dihydrolipoylprotein + [Fe-S] cluster scaffold protein + 2 Hydrogen sulfide + 4 Fe2+ + 2 L-Methionine + 2 5'-Deoxyadenosine + 2 Oxidized [2Fe-2S] ferredoxin (R12424, EC 2.8.1.8). Catalysed by lipoyl synthase: LH20_12850.

Glutathione biosynthesis, glutamate => glutathione (module M00118, complete in this genome)
(1) L-Glutamate => gamma-L-Glutamyl-L-cysteine. ATP + L-Glutamate + L-Cysteine <=> ADP + Orthophosphate + gamma-L-Glutamyl-L-cysteine (R00894, EC 6.3.2.2). Catalysed by glutamate---cysteine ligase: LH20_00240.
(2) gamma-L-Glutamyl-L-cysteine => Glutathione. ATP + gamma-L-Glutamyl-L-cysteine + Glycine <=> ADP + Orthophosphate + Glutathione (R00497, EC 6.3.2.3). Catalysed by glutathione synthase: LH20_04370.

Cobalamin biosynthesis, anaerobic, uroporphyrinogen III => sirohydrochlorin => cobyrinate a,c-diamide (module M00924, partly present)
(1) Uroporphyrinogen III => Precorrin 2. Reaction R03194 (LH20_13830, LH20_07475, LH20_08490), as in step 1 of module M00925.
(2) Precorrin 2 => Sirohydrochlorin. Precorrin 2 + NAD+ <=> Sirohydrochlorin + NADH + H+ (R03947, EC 1.3.1.76). Catalysed by uroporphyrin-III C-methyltransferase / precorrin-2 dehydrogenase / sirohydrochlorin ferrochelatase: LH20_13830.
(3) Sirohydrochlorin => Cobalt-sirohydrochlorin. Reaction R05807. No gene is listed for this step.
(4) Cobalt-sirohydrochlorin => Cobalt-factor III. Cobalt-sirohydrochlorin + S-Adenosyl-L-methionine <=> Cobalt-factor III + S-Adenosyl-L-homocysteine (R05808, EC 2.1.1.151). Catalysed by precorrin-2/cobalt-factor-2 C20-methyltransferase: LH20_21935.
(5) Cobalt-factor III => Cobalt-precorrin 4. S-Adenosyl-L-methionine + Cobalt-factor III + Reduced acceptor <=> S-Adenosyl-L-homocysteine + Cobalt-precorrin 4 + Acceptor (R11580, EC 2.1.1.272). Catalysed by precorrin-3B C17-methyltransferase / cobalt-factor III methyltransferase: LH20_21930.
(6) Cobalt-precorrin 4 => Cobalt-precorrin 5A. Cobalt-precorrin 4 + S-Adenosyl-L-methionine <=> Cobalt-precorrin 5A + S-Adenosyl-L-homocysteine (R05810, EC 2.1.1.271). Catalysed by precorrin-4/cobalt-precorrin-4 C11-methyltransferase: LH20_21910.
(7) Cobalt-precorrin 5A => Cobalt-precorrin 5B. Cobalt-precorrin 5A + H2O <=> Cobalt-precorrin 5B + Acetaldehyde (R07772, EC 3.7.1.12). Catalysed by cobalt-precorrin 5A hydrolase: LH20_21915.
(8) Cobalt-precorrin 5B => Cobalt-precorrin 6. Reaction R07773. No gene is listed for this step.
(9) Cobalt-precorrin 6 => Cobalt-dihydro-precorrin 6. Cobalt-precorrin 6 + NADH + H+ <=> Cobalt-dihydro-precorrin 6 + NAD+ (R05812, EC 1.3.1.106). Catalysed by precorrin-6A/cobalt-precorrin-6A reductase: LH20_21925.
(10) Cobalt-dihydro-precorrin 6 => Cobalt-precorrin 7. Cobalt-dihydro-precorrin 6 + S-Adenosyl-L-methionine <=> Cobalt-precorrin 7 + S-Adenosyl-L-homocysteine + CO2 (R07774, EC 2.1.1.196). Catalysed by precorrin-6B C5,15-methyltransferase / cobalt-precorrin-6B C5,C15-methyltransferase: LH20_21920.
(11) Cobalt-precorrin 7 => Cobalt-precorrin 8. Cobalt-precorrin 7 + S-Adenosyl-L-methionine <=> Cobalt-precorrin 8 + S-Adenosyl-L-homocysteine (R07775, EC 2.1.1.289). Catalysed by precorrin-6B C5,15-methyltransferase / cobalt-precorrin-6B C5,C15-methyltransferase: LH20_21920.
(12) Cobalt-precorrin 8 <=> Cobyrinate (R05814, EC 5.4.99.60). Catalysed by precorrin-8X/cobalt-precorrin-8 methylmutase: cobH.
(13) Cobyrinate => Cob(II)yrinate a,c diamide. Cobyrinate + 2 L-Glutamine + 2 ATP + 2 H2O <=> Cob(II)yrinate a,c diamide + 2 L-Glutamate + 2 ADP + 2 Orthophosphate (R05815, EC 6.3.5.11). Catalysed by cobyrinic acid a,c-diamide synthase: LH20_21905.

Heme biosynthesis, plants and bacteria, glutamate => heme (module M00121, partly present)
(1) L-Glutamate => L-Glutamyl-tRNA(Glu). tRNA(Glu) + L-Glutamate + ATP <=> L-Glutamyl-tRNA(Glu) + Diphosphate + AMP (R05578, EC 6.1.1.17). Catalysed by glutamyl-tRNA synthetase: LH20_09895, LH20_21495.
(2) L-Glutamyl-tRNA(Glu) => (S)-4-Amino-5-oxopentanoate. Reaction R04109. No gene is listed for this step.
(3) (S)-4-Amino-5-oxopentanoate => 5-Aminolevulinate. Reaction R02272. No gene is listed for this step.
(4) 5-Aminolevulinate => Porphobilinogen. 2 5-Aminolevulinate <=> Porphobilinogen + 2 H2O (R00036, EC 4.2.1.24). Catalysed by porphobilinogen synthase: LH20_16625.
(5) Porphobilinogen => Hydroxymethylbilane. 4 Porphobilinogen + H2O <=> Hydroxymethylbilane + 4 Ammonia (R00084, EC 2.5.1.61). Catalysed by hydroxymethylbilane synthase: LH20_20810.
(6) Hydroxymethylbilane => Uroporphyrinogen III. Hydroxymethylbilane <=> Uroporphyrinogen III + H2O (R03165, EC 4.2.1.75). Catalysed by uroporphyrinogen-III synthase: LH20_20805.
(7) Uroporphyrinogen III => Coproporphyrinogen III. Uroporphyrinogen III <=> Coproporphyrinogen III + 4 CO2 (R03197, EC 4.1.1.37). Catalysed by uroporphyrinogen decarboxylase: LH20_20970.
(8) Coproporphyrinogen III => Protoporphyrinogen IX. Coproporphyrinogen III + Oxygen <=> Protoporphyrinogen IX + 2 CO2 + 2 H2O (R03220, EC 1.3.3.3). Catalysed by coproporphyrinogen III oxidase: LH20_10570. Alternatively: Coproporphyrinogen III + 2 S-Adenosyl-L-methionine <=> Protoporphyrinogen IX + 2 CO2 + 2 L-Methionine + 2 5'-Deoxyadenosine (R06895, EC 1.3.98.3). Catalysed by oxygen-independent coproporphyrinogen III oxidase: LH20_12950.
(9) Protoporphyrinogen IX => Protoporphyrin. Protoporphyrinogen IX + 3 Acceptor <=> Protoporphyrin + 3 Reduced acceptor (R12605, EC 1.3.99.-). Catalysed by protoporphyrinogen IX oxidase: LH20_04060, LH20_20965.
(10) Protoporphyrin => Heme. Protoporphyrin + Fe2+ <=> Heme + 2 H+ (R00310, EC 4.98.1.1). Catalysed by protoporphyrin/coproporphyrin ferrochelatase: hemH (LH20_00505).

Riboflavin biosynthesis, plants and bacteria, GTP => riboflavin/FMN/FAD (module M00125, partly present)
(1) GTP => 2,5-Diamino-6-(5-phospho-D-ribosylamino)pyrimidin-4(3H)-one. GTP + 4 H2O <=> Formate + 2,5-Diamino-6-(5-phospho-D-ribosylamino)pyrimidin-4(3H)-one + 2 Orthophosphate (R00425, EC 3.5.4.25). Catalysed by GTP cyclohydrolase II: LH20_17060; 3,4-dihydroxy 2-butanone 4-phosphate synthase / GTP cyclohydrolase II: LH20_14685, LH20_21405.
(2) 2,5-Diamino-6-(5-phospho-D-ribosylamino)pyrimidin-4(3H)-one => 5-Amino-6-(5'-phosphoribosylamino)uracil. 2,5-Diamino-6-(5-phospho-D-ribosylamino)pyrimidin-4(3H)-one + H2O <=> 5-Amino-6-(5'-phosphoribosylamino)uracil + Ammonia (R03459, EC 3.5.4.26). Catalysed by diaminohydroxyphosphoribosylaminopyrimidine deaminase / 5-amino-6-(5-phosphoribosylamino)uracil reductase: LH20_21350.
(3) 5-Amino-6-(5'-phosphoribosylamino)uracil => 5-Amino-6-(5'-phospho-D-ribitylamino)uracil. 5-Amino-6-(5'-phospho-D-ribitylamino)uracil + NADP+ <=> 5-Amino-6-(5'-phosphoribosylamino)uracil + NADPH + H+ (R03458, EC 1.1.1.193). Catalysed by diaminohydroxyphosphoribosylaminopyrimidine deaminase / 5-amino-6-(5-phosphoribosylamino)uracil reductase: LH20_21350.
(4) 5-Amino-6-(5'-phospho-D-ribitylamino)uracil => 5-Amino-6-(1-D-ribitylamino)uracil. Reaction R07280. No gene is listed for this step.
(5) New starting compound: D-Ribulose 5-phosphate => L-3,4-Dihydroxybutan-2-one 4-phosphate. D-Ribulose 5-phosphate <=> L-3,4-Dihydroxybutan-2-one 4-phosphate + Formate (R07281, EC 4.1.99.12). Catalysed by 3,4-dihydroxy 2-butanone 4-phosphate synthase / GTP cyclohydrolase II: LH20_14685, LH20_21405.
(6) 5-Amino-6-(1-D-ribitylamino)uracil + L-3,4-Dihydroxybutan-2-one 4-phosphate => 6,7-Dimethyl-8-(D-ribityl)lumazine. 5-Amino-6-(1-D-ribitylamino)uracil + L-3,4-Dihydroxybutan-2-one 4-phosphate <=> 6,7-Dimethyl-8-(D-ribityl)lumazine + 2 H2O + Orthophosphate (R04457, EC 2.5.1.78). Catalysed by 6,7-dimethyl-8-ribityllumazine synthase: LH20_21400.
(7) 6,7-Dimethyl-8-(D-ribityl)lumazine => Riboflavin. 2 6,7-Dimethyl-8-(D-ribityl)lumazine <=> Riboflavin + 5-Amino-6-(1-D-ribitylamino)uracil (R00066, EC 2.5.1.9). Catalysed by riboflavin synthase: LH20_21355.
(8) Riboflavin => FMN. ATP + Riboflavin <=> ADP + FMN (R00549, EC 2.7.1.26). Catalysed by riboflavin kinase / FMN adenylyltransferase: LH20_18280.
(9) FMN => FAD. ATP + FMN <=> Diphosphate + FAD (R00161, EC 2.7.7.2). Catalysed by riboflavin kinase / FMN adenylyltransferase: LH20_18280.

Pimeloyl-ACP biosynthesis, BioC-BioH pathway, malonyl-ACP => pimeloyl-ACP (module M00572, partly present)
(1) Malonyl-[acyl-carrier protein] => Malonyl-[acp] methyl ester. Reaction R09543. No gene is listed for this step.
(2) Malonyl-[acp] methyl ester => 3-Ketoglutaryl-[acp] methyl ester. Malonyl-[acp] methyl ester + Malonyl-[acyl-carrier protein] <=> 3-Ketoglutaryl-[acp] methyl ester + CO2 + Acyl-carrier protein (R10115, EC 2.3.1.179). Catalysed by 3-oxoacyl-[acyl-carrier-protein] synthase II: LH20_04420.
